One subsystem of SRR9206170.asm1 (Gibbons-Lab/2021_microbiome_course_data), a genome-scale metabolic model of an organism or community that the file does not name: 75 reactions and 3 genes.
The model file names no subsystems; reactions are grouped by the subsystem or pathway that their identifiers have in BiGG, VMH, KEGG or MetaCyc, so a group may be only a fragment of its pathway.

reaction | equation | compartment | EC | gene rule | PMID
3 Hydroxyacyl ACPCoA Transacylase | (R)-3-Hydroxyoctanoyl-[acyl-carrier protein] + CoA <-> Acyl carrier protein + (R)-Hydroxyoctanoyl-CoA | cytosol | - | - | -
R hydroxy acyl CoA thioesterase  C80 | (R)-Hydroxyoctanoyl-CoA + H2O -> 3 hydroxyoctanoic acid + CoA + H+ | cytosol | - | - | -
R 3 Hydroxyacid Acyl CoA Synthetase  C80 | 3 hydroxyoctanoic acid + ATP + CoA -> (R)-Hydroxyoctanoyl-CoA + AMP + Diphosphate | cytosol | - | k141_356_5 or k141_627_5 | -
3R  3 Hydroxyacyl CoANADP oxidoreductase | 3-Oxooctanoyl-CoA + H+ + NADPH <-> (R)-Hydroxyoctanoyl-CoA + NADP+ | cytosol | 1.1.1.36 | k141_367_21 | -
R 3 Hydroxyacid Acyl CoA Synthetase  C40 | ATP + (R)-3-Hydroxybutanoate + CoA -> (R)-3-Hydroxybutyryl-CoA + AMP + Diphosphate | cytosol | - | k141_356_5 or k141_627_5 | -
3R  3 Hydroxyacyl CoANADP oxidoreductase | 3-Oxodecanoyl-CoA + H+ + NADPH <-> (R)-Hydroxydecanoyl-CoA + NADP+ | cytosol | 1.1.1.36 | k141_367_21 | -
R hydroxy acyl CoA thioesterase  C100 | (R)-Hydroxydecanoyl-CoA + H2O -> 3 hydroxydecanoic acid + CoA + H+ | cytosol | - | - | -
R 3 Hydroxyacid Acyl CoA Synthetase  C100 | 3 hydroxydecanoic acid + ATP + CoA -> (R)-Hydroxydecanoyl-CoA + AMP + Diphosphate | cytosol | - | k141_356_5 or k141_627_5 | -
R  Hydroxyacyl CoANADP oxidoreductase | 3-Oxododecanoyl-CoA + H+ + NADPH <-> (R)-3-Hydroxydodecanoyl-CoA + NADP+ | cytosol | - | k141_367_21 | -
R hydroxy acyl CoA thioesterase  C120 | (R)-3-Hydroxydodecanoyl-CoA + H2O -> 3 Hydroxydodecanoic acid + CoA + H+ | cytosol | - | - | -
R 3 Hydroxyacid Acyl CoA Synthetase  C120 | 3 Hydroxydodecanoic acid + ATP + CoA -> (R)-3-Hydroxydodecanoyl-CoA + AMP + Diphosphate | cytosol | - | k141_356_5 or k141_627_5 | -
R  Hydroxyacyl CoANADP oxidoreductase | 3 oxo 5Z dodedecenyl CoA + H+ + NADPH <-> (R)-Hydroxydodecanoyl-5-en-CoA + NADP+ | cytosol | - | k141_367_21 | -
R hydroxy acyl CoA thioesterase  C121 | (R)-Hydroxydodecanoyl-5-en-CoA + H2O -> 3 Hydroxydodecanoic 5 en acid + CoA + H+ | cytosol | - | - | -
R 3 Hydroxyacid Acyl CoA Synthetase  C121 | 3 Hydroxydodecanoic 5 en acid + ATP + CoA -> (R)-Hydroxydodecanoyl-5-en-CoA + AMP + Diphosphate | cytosol | - | k141_356_5 or k141_627_5 | -
R  Hydroxyacyl CoANADP oxidoreductase | 3 oxo 6Z dodedecenyl CoA + H+ + NADPH <-> 3 hydroxy 6Z dodedecenyl CoA + NADP+ | cytosol | - | k141_367_21 | -
R hydroxy acyl CoA thioesterase  C121d6 | 3 hydroxy 6Z dodedecenyl CoA + H2O -> 3 Hydroxydodecanoic 6 en acid + CoA + H+ | cytosol | - | - | -
R 3 Hydroxyacid Acyl CoA Synthetase  C121d6 | 3 Hydroxydodecanoic 6 en acid + ATP + CoA -> 3 hydroxy 6Z dodedecenyl CoA + AMP + Diphosphate | cytosol | - | k141_356_5 or k141_627_5 | -
3R  3 Hydroxyacyl CoANADP oxidoreductase | 3-Oxotetradecanoyl-CoA + H+ + NADPH <-> (R)-3-hydroxytetradecanoyl-coa + NADP+ | cytosol | 1.1.1.36 | k141_367_21 | -
R hydroxy acyl CoA thioesterase  C140 | (R)-3-hydroxytetradecanoyl-coa + H2O -> 3 Hydroxytetradecanoic acid + CoA + H+ | cytosol | - | - | -
R 3 Hydroxyacid Acyl CoA Synthetase  C140 | 3 Hydroxytetradecanoic acid + ATP + CoA -> (R)-3-hydroxytetradecanoyl-coa + AMP + Diphosphate | cytosol | - | k141_356_5 or k141_627_5 | -
R  Hydroxyacyl CoANADP oxidoreductase | 3 oxo 5Z tetradecenyl CoA + H+ + NADPH <-> 3 hydroxy 5Z tetradecenyl CoA + NADP+ | cytosol | - | k141_367_21 | -
R hydroxy acyl CoA thioesterase  C141 | 3 hydroxy 5Z tetradecenyl CoA + H2O -> 3 hydroxy 5Z tetradecenic acid + CoA + H+ | cytosol | - | - | -
R 3 Hydroxyacid Acyl CoA Synthetase  C141 | 3 hydroxy 5Z tetradecenic acid + ATP + CoA -> 3 hydroxy 5Z tetradecenyl CoA + AMP + Diphosphate | cytosol | - | k141_356_5 or k141_627_5 | -
R  Hydroxyacyl CoANADP oxidoreductase | 3 oxo 7Z tetradecenyl CoA + H+ + NADPH <-> (R)-3-hydroxy-cis-myristol-7-eoyl-CoA + NADP+ | cytosol | - | k141_367_21 | -
R hydroxy acyl CoA thioesterase  C141 | (R)-3-hydroxy-cis-myristol-7-eoyl-CoA + H2O -> 3 hydroxy cis myristol 7 en + CoA + H+ | cytosol | - | - | -
R 3 Hydroxyacid Acyl CoA Synthetase  C141 | 3 hydroxy cis myristol 7 en + ATP + CoA -> (R)-3-hydroxy-cis-myristol-7-eoyl-CoA + AMP + Diphosphate | cytosol | - | k141_356_5 or k141_627_5 | -
R  Hydroxyacyl CoANADP oxidoreductase | 3 oxo 5Z 8Z tetradec dienyl CoA + H+ + NADPH <-> 3 hydroxy 5Z 8Z tetradecedienyl CoA + NADP+ | cytosol | - | k141_367_21 | -
R hydroxy acyl CoA thioesterase  C142 | 3 hydroxy 5Z 8Z tetradecedienyl CoA + H2O -> 3 hydroxy 5Z 8Z tetradecedienic acid + CoA + H+ | cytosol | - | - | -
R 3 Hydroxyacid Acyl CoA Synthetase  C142 | 3 hydroxy 5Z 8Z tetradecedienic acid + ATP + CoA -> 3 hydroxy 5Z 8Z tetradecedienyl CoA + AMP + Diphosphate | cytosol | - | k141_356_5 or k141_627_5 | -
3R  3 Hydroxyacyl CoANADP oxidoreductase | 3-Oxohexanoyl-CoA + H+ + NADPH <-> (R)-Hydroxyhexanoyl-CoA + NADP+ | cytosol | 1.1.1.36 | k141_367_21 | -
R hydroxy acyl CoA thioesterase  C60 | (R)-Hydroxyhexanoyl-CoA + H2O -> 3 hydroxyhexanoic acid + CoA + H+ | cytosol | - | - | -
R 3 Hydroxyacid Acyl CoA Synthetase  C60 | 3 hydroxyhexanoic acid + ATP + CoA -> (R)-Hydroxyhexanoyl-CoA + AMP + Diphosphate | cytosol | - | k141_356_5 or k141_627_5 | -
3R  3 Hydroxyacyl CoANADP oxidoreductase | 3 oxoheptanoyl CoA + H+ + NADPH <-> 3 Hydroxyheptanoyl CoA + NADP+ | cytosol | - | k141_367_21 | -
3 hydroxyacyl Coa dehydratase   3R  3 hydroxyheptanoyl CoA | 3 Hydroxyheptanoyl CoA <-> H2O + Hep 2 enoyl CoA | cytosol | - | - | -
R hydroxy acyl CoA thioesterase  C70 | 3 Hydroxyheptanoyl CoA + H2O -> 3 hydroxyheptanoic acid + CoA + H+ | cytosol | - | - | -
R 3 Hydroxyacid Acyl CoA Synthetase  C70 | 3 hydroxyheptanoic acid + ATP + CoA -> 3 Hydroxyheptanoyl CoA + AMP + Diphosphate | cytosol | - | k141_356_5 or k141_627_5 | -
3R  3 Hydroxyacyl CoANADP oxidoreductase | 3 Oxononanoyl CoA + H+ + NADPH <-> 3 Hydroxynonanoyl CoA + NADP+ | cytosol | - | k141_367_21 | -
R hydroxy acyl CoA thioesterase  C90 | 3 Hydroxynonanoyl CoA + H2O -> 3 hydroxynonanoic acid + CoA + H+ | cytosol | - | - | -
R 3 Hydroxyacid Acyl CoA Synthetase  C90 | 3 hydroxynonanoic acid + ATP + CoA -> 3 Hydroxynonanoyl CoA + AMP + Diphosphate | cytosol | - | k141_356_5 or k141_627_5 | -
R  Hydroxyacyl CoANADP oxidoreductase | 3 Oxophenyldecanoyl CoA + H+ + NADPH <-> 3 Hydroxyphenyldecanoyl CoA + NADP+ | cytosol | - | k141_367_21 | -
R hydroxy phenyl acyl CoA thioesterase  Phenyl C100 | 3 Hydroxyphenyldecanoyl CoA + H2O -> 3 Hydroxy 10 phenyldecanoic acid + CoA + H+ | cytosol | - | - | -
R 3 Hydroxyacid Acyl CoA Synthetase  Phenyl C100 | 3 Hydroxy 10 phenyldecanoic acid + ATP + CoA -> 3 Hydroxyphenyldecanoyl CoA + AMP + Diphosphate | cytosol | - | k141_356_5 | -
R  Hydroxyacyl CoANADP oxidoreductase | 3 Oxophenylbutanoyl CoA + H+ + NADPH <-> 3 Hydroxyphenylbutanoyl CoA + NADP+ | cytosol | - | k141_367_21 | -
R hydroxy phenyl acyl CoA thioesterase  Phenyl C40 | 3 Hydroxyphenylbutanoyl CoA + H2O -> 3 Hydroxyphenylbutanoic acid + CoA + H+ | cytosol | - | - | -
R 3 Hydroxyacid Acyl CoA Synthetase  Phenyl C40 | 3 Hydroxyphenylbutanoic acid + ATP + CoA -> 3 Hydroxyphenylbutanoyl CoA + AMP + Diphosphate | cytosol | - | k141_356_5 | -
R  Hydroxyacyl CoANADP oxidoreductase | 3 Oxophenylpentanoyl CoA + H+ + NADPH <-> 3 Hydroxyphenylpentanoyl CoA + NADP+ | cytosol | - | k141_367_21 | -
3 hydroxyacyl Coa dehydratase   3R  3 hydroxyphenylpentanoyl CoA | 3 Hydroxyphenylpentanoyl CoA <-> H2O + Phenyl pent 2 enoyl CoA | cytosol | - | - | -
R hydroxy phenyl acyl CoA thioesterase  Phenyl C50 | 3 Hydroxyphenylpentanoyl CoA + H2O -> 3 Hydroxy 5 phenylpentanoic acic + CoA + H+ | cytosol | - | - | -
R 3 Hydroxyacid Acyl CoA Synthetase  Phenyl C50 | 3 Hydroxy 5 phenylpentanoic acic + ATP + CoA -> 3 Hydroxyphenylpentanoyl CoA + AMP + Diphosphate | cytosol | - | k141_356_5 | -
R  Hydroxyacyl CoANADP oxidoreductase | 3 Oxophenylhexanoyl CoA + H+ + NADPH <-> 3 Hydroxyphenylhexanoyl CoA + NADP+ | cytosol | - | k141_367_21 | -
3 hydroxyacyl Coa dehydratase   3R  3 hydroxyphenylhexanoyl CoA | 3 Hydroxyphenylhexanoyl CoA <-> H2O + Phenyl hexa 2 enoyl CoA | cytosol | - | - | -
R hydroxy phenyl acyl CoA thioesterase  Phenyl C60 | 3 Hydroxyphenylhexanoyl CoA + H2O -> 3 Hydroxy 6 phenylhexanoic acid + CoA + H+ | cytosol | - | - | -
R 3 Hydroxyacid Acyl CoA Synthetase  Phenyl C60 | 3 Hydroxy 6 phenylhexanoic acid + ATP + CoA -> 3 Hydroxyphenylhexanoyl CoA + AMP + Diphosphate | cytosol | - | k141_356_5 | -
R  Hydroxyacyl CoANADP oxidoreductase | 3 Oxophenylheptanoyl CoA + H+ + NADPH <-> 3 Hydroxyphenylheptanoyl CoA + NADP+ | cytosol | - | k141_367_21 | -
3 hydroxyacyl Coa dehydratase   3R  3 hydroxyphenylheptanoyl CoA | 3 Hydroxyphenylheptanoyl CoA <-> H2O + Phenyl hepta 2 enoyl CoA | cytosol | - | - | -
R hydroxy phenyl acyl CoA thioesterase  Phenyl C70 | 3 Hydroxyphenylheptanoyl CoA + H2O -> 3 Hydroxy 7 phenylheptanoic acid + CoA + H+ | cytosol | - | - | -
R 3 Hydroxyacid Acyl CoA Synthetase  Phenyl C70 | 3 Hydroxy 7 phenylheptanoic acid + ATP + CoA -> 3 Hydroxyphenylheptanoyl CoA + AMP + Diphosphate | cytosol | - | k141_356_5 | -
R  Hydroxyacyl CoANADP oxidoreductase | 3 Oxophenyloctanoyl CoA + H+ + NADPH <-> 3 Hydroxyphenyloctanoyl CoA + NADP+ | cytosol | - | k141_367_21 | -
3 hydroxyacyl Coa dehydratase   3R  3 hydroxyphenyloctanoyl CoA | 3 Hydroxyphenyloctanoyl CoA <-> H2O + Phenyl octa 2 enoyl CoA | cytosol | - | - | -
R hydroxy phenyl acyl CoA thioesterase  Phenyl C80 | 3 Hydroxyphenyloctanoyl CoA + H2O -> 3 Hydroxy 8 phenyloctanoic acid + CoA + H+ | cytosol | - | - | -
R 3 Hydroxyacid Acyl CoA Synthetase  Phenyl C80 | 3 Hydroxy 8 phenyloctanoic acid + ATP + CoA -> 3 Hydroxyphenyloctanoyl CoA + AMP + Diphosphate | cytosol | - | k141_356_5 | -
R  Hydroxyacyl CoANADP oxidoreductase | 3 Oxophenylnonanoyl CoA + H+ + NADPH <-> 3 Hydroxyphenylnonanoyl CoA + NADP+ | cytosol | - | k141_367_21 | -
R hydroxy phenyl acyl CoA thioesterase  Phenyl C90 | 3 Hydroxyphenylnonanoyl CoA + H2O -> 3 Hydroxy 9 phenylnonanoic acid + CoA + H+ | cytosol | - | - | -
R 3 Hydroxyacid Acyl CoA Synthetase  Phenyl C90 | 3 Hydroxy 9 phenylnonanoic acid + ATP + CoA -> 3 Hydroxyphenylnonanoyl CoA + AMP + Diphosphate | cytosol | - | k141_356_5 | -
R  Hydroxyacyl CoANADP oxidoreductase | 3 Oxo 6 acetylthiohexanoyl CoA + H+ + NADPH <-> 3 Hydroxy 6 acetylthiohexanoyl CoA + NADP+ | cytosol | - | k141_367_21 | -
R hydroxy acetylthio acyl CoA thioesterase  Acetylthio C60 | 3 Hydroxy 6 acetylthiohexanoyl CoA + H2O -> 3 Hydroxy 6acetylthiohexanoic acid + CoA + H+ | cytosol | - | - | -
R 3 Hydroxyacid Acyl CoA Synthetase  Acetylthio C60 | 3 Hydroxy 6acetylthiohexanoic acid + ATP + CoA -> 3 Hydroxy 6 acetylthiohexanoyl CoA + AMP + Diphosphate | cytosol | - | k141_356_5 | -
R 3 Hydroxyacid Acyl CoA Synthetase  C101 | 3 Hydroxy 4Z decenic acid + ATP + CoA -> 3 Hydroxy 4Z decenoyl CoA + AMP + Diphosphate | cytosol | - | k141_356_5 or k141_627_5 | -
R hydroxy phenyl acyl CoA thioesterase  C101 | 3 Hydroxy 4Z decenoyl CoA + H2O -> 3 Hydroxy 4Z decenic acid + CoA + H+ | cytosol | - | - | -
R 3 Hydroxyacid Acyl CoA Synthetase  C160 | 3 Hydroxyhexadecanoic acid + ATP + CoA -> 3 Hydroxyhexadecanoyl CoA + AMP + Diphosphate | cytosol | - | k141_356_5 or k141_627_5 | -
R hydroxy acyl CoA thioesterase  C160 | 3 Hydroxyhexadecanoyl CoA + H2O -> 3 Hydroxyhexadecanoic acid + CoA + H+ | cytosol | - | - | -
R 3 Hydroxyacid Acyl CoA Synthetase  C50 | 3 Hydroxypentanoic acid + ATP + CoA -> 3 Hydroxpypentoyl CoA + AMP + Diphosphate | cytosol | - | k141_356_5 or k141_627_5 | -
R hydroxy acyl CoA thioesterase  C50 | 3 Hydroxpypentoyl CoA + H2O -> 3 Hydroxypentanoic acid + CoA + H+ | cytosol | - | - | -
R 3 Hydroxyacid Acyl CoA Synthetase  Acetylthio C40 | 3 Hydroxy 4 acetylthiobutanoic acid + ATP + CoA -> 3 Hydroxy 4 acetylthiobutanyl CoA + AMP + Diphosphate | cytosol | - | k141_356_5 | -
R hydroxy acetylthio acyl CoA thioesterase  Acetylthio C40 | 3 Hydroxy 4 acetylthiobutanyl CoA + H2O -> 3 Hydroxy 4 acetylthiobutanoic acid + CoA + H+ | cytosol | - | - | -

Genes: k141_356_5, k141_627_5, k141_367_21

Subsystem: PHAs Metabolism